# Microbial metabolism in diverse environments - Gordonia sihwensis (part 3 of 3)
KEGG pathway gsi01120
Organism: Gordonia sihwensis (Prokaryotes > Bacteria > Actinomycetota > Gordonia)
Projected from a reference pathway through KEGG orthologs, so not all of it need apply to this organism.

Further reactions:
alpha-D-Glucose <=> alpha-D-Glucose 6-phosphate. Polyphosphate + alpha-D-Glucose <=> Polyphosphate + alpha-D-Glucose 6-phosphate (R02189, EC 2.7.1.63). Catalysed by polyphosphate glucokinase: P5P27_08325.
D-Glucose 1-phosphate <=> alpha-D-Glucose 6-phosphate (R00959, EC 5.4.2.2). Catalysed by phosphoglucomutase: pgm (P5P27_14280).
Butanal <=> Butanoyl-CoA. Butanal + CoA + NAD+ <=> Butanoyl-CoA + NADH + H+ (R01172, EC 1.2.1.10). Catalysed by acetaldehyde dehydrogenase: P5P27_10800.
Benzoyl phosphate <=> Benzoate. Benzoyl phosphate + H2O <=> Benzoate + Orthophosphate (R01421, EC 3.6.1.7). Catalysed by acylphosphatase: P5P27_07475.
Cholesterol <=> Cholest-4-en-3-one. Cholesterol + Oxygen <=> Cholest-4-en-3-one + Hydrogen peroxide (R01459, EC 1.1.3.6). Catalysed by cholesterol oxidase: P5P27_04915.
Cholest-4-en-3-one <=> Delta4-Dafachronic acid. Cholest-4-en-3-one + 6 Reduced ferredoxin + 6 H+ + 3 Oxygen <=> Delta4-Dafachronic acid + 6 Oxidized ferredoxin + 4 H2O (R11357, EC 1.14.15.29). Catalysed by cholest-4-en-3-one 26-monooxygenase: P5P27_01195.
Delta4-Dafachronic acid <=> (25S)-3-Oxocholest-4-en-26-oyl-CoA. ATP + Delta4-Dafachronic acid + CoA <=> AMP + Diphosphate + (25S)-3-Oxocholest-4-en-26-oyl-CoA (R10770, EC 6.2.1.42). Catalysed by 3-oxocholest-4-en-26-oate---CoA ligase: P5P27_01250, P5P27_15915.
(25S)-3-Oxocholest-4-en-26-oyl-CoA <=> 3-Oxocholest-4,24-dien-26-oyl-CoA. (25S)-3-Oxocholest-4-en-26-oyl-CoA + Acceptor <=> 3-Oxocholest-4,24-dien-26-oyl-CoA + Reduced acceptor (R13463, EC 1.3.99.-). Catalysed by 3-oxocholest-4-en-26-oyl-CoA dehydrogenase alpha subunit: P5P27_01300; 3-oxocholest-4-en-26-oyl-CoA dehydrogenase beta subunit: P5P27_01295.
(25R)-3-Oxocholest-4-en-26-oate <=> (25R)-3-Oxocholest-4-en-26-oyl-CoA. (25R)-3-Oxocholest-4-en-26-oate + ATP + CoA <=> (25R)-3-Oxocholest-4-en-26-oyl-CoA + AMP + Diphosphate (R13461, EC 6.2.1.42). Catalysed by 3-oxocholest-4-en-26-oate---CoA ligase: P5P27_01250, P5P27_15915.
Pyridoxamine <=> Pyridoxal. Pyridoxamine + H2O + Oxygen <=> Pyridoxal + Ammonia + Hydrogen peroxide (R01710, EC 1.4.3.5). Catalysed by pyridoxamine 5'-phosphate oxidase: pdxH (P5P27_02810).
Pyridoxine <=> Pyridoxal. Pyridoxine + Oxygen <=> Pyridoxal + Hydrogen peroxide (R01711, EC 1.4.3.5). Catalysed by pyridoxamine 5'-phosphate oxidase: pdxH.
L-Homoserine <=> O-Phospho-L-homoserine. ATP + L-Homoserine <=> ADP + O-Phospho-L-homoserine (R01771, EC 2.7.1.39). Catalysed by homoserine kinase: thrB (P5P27_05815).
O-Phospho-L-homoserine <=> L-Threonine. O-Phospho-L-homoserine + H2O <=> L-Threonine + Orthophosphate (R01466, EC 4.2.3.1). Catalysed by threonine synthase: thrC (P5P27_05810).
L-Homoserine <=> L-Aspartate 4-semialdehyde. L-Homoserine + NAD+ <=> L-Aspartate 4-semialdehyde + NADH + H+ (R01773, EC 1.1.1.3). Catalysed by homoserine dehydrogenase: P5P27_05805.
L-Homoserine <=> L-Aspartate 4-semialdehyde. L-Homoserine + NADP+ <=> L-Aspartate 4-semialdehyde + NADPH + H+ (R01775, EC 1.1.1.3). Catalysed by homoserine dehydrogenase: P5P27_05805.
L-Homoserine <=> O-Succinyl-L-homoserine. Succinyl-CoA + L-Homoserine <=> CoA + O-Succinyl-L-homoserine (R01777, EC 2.3.1.46). Catalysed by homoserine O-acetyltransferase/O-succinyltransferase: P5P27_05120; homoserine O-succinyltransferase/O-acetyltransferase: metA (P5P27_09685).
Androstenedione <=> Androsta-1,4-diene-3,17-dione. Androstenedione + Acceptor <=> Androsta-1,4-diene-3,17-dione + Reduced acceptor (R09884, EC 1.3.99.4). Catalysed by 3-oxosteroid 1-dehydrogenase: kstD (P5P27_15830).
Androsta-1,4-diene-3,17-dione <=> 9alpha-Hydroxyandrosta-1,4-diene-3,17-dione. Androsta-1,4-diene-3,17-dione + 2 Reduced ferredoxin + 2 H+ + Oxygen <=> 9alpha-Hydroxyandrosta-1,4-diene-3,17-dione + 2 Oxidized ferredoxin + H2O (R09860, EC 1.14.15.30). Catalysed by 3-ketosteroid 9alpha-monooxygenase subunit A: P5P27_15795; 3-ketosteroid 9alpha-monooxygenase subunit B: P5P27_15305.
3-Hydroxy-9,10-secoandrosta-1,3,5(10)-triene-9,17-dione <=> 3,4-Dihydroxy-9,10-secoandrosta-1,3,5(10)-triene-9,17-dione. 3-Hydroxy-9,10-secoandrosta-1,3,5(10)-triene-9,17-dione + Reduced FMN + Oxygen <=> 3,4-Dihydroxy-9,10-secoandrosta-1,3,5(10)-triene-9,17-dione + FMN + H2O (R09819, EC 1.14.14.12). Catalysed by 3-hydroxy-9,10-secoandrosta-1,3,5(10)-triene-9,17-dione monooxygenase: P5P27_15790.
3,4-Dihydroxy-9,10-secoandrosta-1,3,5(10)-triene-9,17-dione <=> 3-Hydroxy-5,9,17-trioxo-4,5:9,10-disecoandrosta-1(10),2-dien-4-oate. 3,4-Dihydroxy-9,10-secoandrosta-1,3,5(10)-triene-9,17-dione + Oxygen <=> 3-Hydroxy-5,9,17-trioxo-4,5:9,10-disecoandrosta-1(10),2-dien-4-oate (R04597, EC 1.13.11.25). Catalysed by 3,4-dihydroxy-9,10-secoandrosta-1,3,5(10)-triene-9,17-dione 4,5-dioxygenase: P5P27_15785.
3-[(3aS,4S,7aS)-7a-Methyl-1,5-dioxo-octahydro-1H-inden-4-yl]propanoate <=> 3-[(3aS,4S,7aS)-7a-Methyl-1,5-dioxo-octahydro-1H-inden-4-yl]propanoyl-CoA. ATP + 3-[(3aS,4S,7aS)-7a-Methyl-1,5-dioxo-octahydro-1H-inden-4-yl]propanoate + CoA <=> AMP + Diphosphate + 3-[(3aS,4S,7aS)-7a-Methyl-1,5-dioxo-octahydro-1H-inden-4-yl]propanoyl-CoA (R10769, EC 6.2.1.41). Catalysed by HIP---CoA ligase: P5P27_16330.
(4R,7R)-4-Isopropenyl-7-methyl-2-oxo-oxepanone <=> (3R)-6-Hydroxy-3-isopropenyl-heptanoate. (4R,7R)-4-Isopropenyl-7-methyl-2-oxo-oxepanone + H2O <=> (3R)-6-Hydroxy-3-isopropenyl-heptanoate (R06390, EC 3.1.1.83). Catalysed by epsilon-lactone hydrolase: P5P27_18085, P5P27_19230, P5P27_19680.
epsilon-Caprolactone <=> 6-Hydroxyhexanoic acid. epsilon-Caprolactone + H2O <=> 6-Hydroxyhexanoic acid (R03751, EC 3.1.1.83). Catalysed by epsilon-lactone hydrolase: P5P27_18085, P5P27_19230, P5P27_19680.
N-Succinyl-LL-2,6-diaminoheptanedioate <=> LL-2,6-Diaminoheptanedioate. N-Succinyl-LL-2,6-diaminoheptanedioate + H2O <=> Succinate + LL-2,6-Diaminoheptanedioate (R02734, EC 3.5.1.18). Catalysed by succinyl-diaminopimelate desuccinylase: dapE (P5P27_13805).
LL-2,6-Diaminoheptanedioate <=> meso-2,6-Diaminoheptanedioate (R02735, EC 5.1.1.7). Catalysed by diaminopimelate epimerase: dapF (P5P27_08085).
meso-2,6-Diaminoheptanedioate <=> L-Lysine. meso-2,6-Diaminoheptanedioate <=> L-Lysine + CO2 (R00451, EC 4.1.1.20). Catalysed by diaminopimelate decarboxylase: lysA (P5P27_05800).
D-Fructose <=> D-Fructose 1-phosphate. Protein N(pi)-phospho-L-histidine + D-Fructose <=> Protein histidine + D-Fructose 1-phosphate (R03232, EC 2.7.1.202). Catalysed by fructose PTS system EIIBC or EIIC component: P5P27_08100.
2-Carboxy-2,5-dihydro-5-oxofuran-2-acetate <=> 3-Carboxy-cis,cis-muconate (R03307, EC 5.5.1.2). Catalysed by 3-carboxy-cis,cis-muconate cycloisomerase: P5P27_04590.
2-Carboxy-2,5-dihydro-5-oxofuran-2-acetate <=> 2-Oxo-2,3-dihydrofuran-5-acetate. 2-Carboxy-2,5-dihydro-5-oxofuran-2-acetate <=> 2-Oxo-2,3-dihydrofuran-5-acetate + CO2 (R03470, EC 4.1.1.44). Catalysed by 4-carboxymuconolactone decarboxylase: P5P27_02120; 3-oxoadipate enol-lactonase / 4-carboxymuconolactone decarboxylase: pcaC.
D-Allose 6-phosphate <=> D-Allulose 6-phosphate (R09030, EC 5.3.1.6). Catalysed by ribose 5-phosphate isomerase B: P5P27_07260.
3-Hydroxy-3-(4-methylpent-3-en-1-yl)glutaryl-CoA <=> 7-Methyl-3-oxo-6-octenoyl-CoA. 3-Hydroxy-3-(4-methylpent-3-en-1-yl)glutaryl-CoA <=> 7-Methyl-3-oxo-6-octenoyl-CoA + Acetate (R08090, EC 4.1.3.4). Catalysed by hydroxymethylglutaryl-CoA lyase: P5P27_07950.
7-Methyl-3-oxo-6-octenoyl-CoA <=> 5-Methylhex-4-enoyl-CoA + Acetyl-CoA. 7-Methyl-3-oxo-6-octenoyl-CoA + CoA <=> 5-Methylhex-4-enoyl-CoA + Acetyl-CoA (R08091, EC 2.3.1.16). Catalysed by acetyl-CoA acyltransferase: P5P27_04540, P5P27_07135.
(2E)-5-Methylhexa-2,4-dienoyl-CoA <=> 3-Hydroxy-5-methylhex-4-enoyl-CoA. (2E)-5-Methylhexa-2,4-dienoyl-CoA + H2O <=> 3-Hydroxy-5-methylhex-4-enoyl-CoA (R08093, EC 4.2.1.17). Catalysed by enoyl-CoA hydratase: P5P27_01755, P5P27_13625; 3-hydroxyacyl-CoA dehydrogenase / enoyl-CoA hydratase / 3-hydroxybutyryl-CoA epimerase: P5P27_18255.
3-Hydroxy-5-methylhex-4-enoyl-CoA <=> 5-Methyl-3-oxo-4-hexenoyl-CoA. 3-Hydroxy-5-methylhex-4-enoyl-CoA + NAD+ <=> 5-Methyl-3-oxo-4-hexenoyl-CoA + NADH + H+ (R08094, EC 1.1.1.35). Catalysed by 3-hydroxyacyl-CoA dehydrogenase / enoyl-CoA hydratase / 3-hydroxybutyryl-CoA epimerase: P5P27_18255.
5-Methyl-3-oxo-4-hexenoyl-CoA <=> 3-Methylcrotonyl-CoA. 5-Methyl-3-oxo-4-hexenoyl-CoA + CoA <=> 3-Methylcrotonyl-CoA + Acetyl-CoA (R08095, EC 2.3.1.16). Catalysed by acetyl-CoA acyltransferase: P5P27_04540, P5P27_07135.
2-Chloromaleylacetate <=> 2-Maleylacetate. 2-Chloromaleylacetate + NADH <=> 2-Maleylacetate + NAD+ + Cl- (R05355, EC 1.3.1.32). Catalysed by maleylacetate reductase: P5P27_08340.
O-Phospho-L-serine <=> 3-Phosphonooxypyruvate. O-Phospho-L-serine + 2-Oxoglutarate <=> 3-Phosphonooxypyruvate + L-Glutamate (R04173, EC 2.6.1.52). Catalysed by phosphoserine aminotransferase: serC (P5P27_02790).
2,3,4,5-Tetrahydrodipicolinate <=> (2S,4S)-4-Hydroxy-2,3,4,5-tetrahydrodipicolinate. 2,3,4,5-Tetrahydrodipicolinate + NAD+ + H2O <=> (2S,4S)-4-Hydroxy-2,3,4,5-tetrahydrodipicolinate + NADH + H+ (R04198, EC 1.17.1.8). Catalysed by 4-hydroxy-tetrahydrodipicolinate reductase: dapB (P5P27_07895).
2,3,4,5-Tetrahydrodipicolinate <=> (2S,4S)-4-Hydroxy-2,3,4,5-tetrahydrodipicolinate. 2,3,4,5-Tetrahydrodipicolinate + NADP+ + H2O <=> (2S,4S)-4-Hydroxy-2,3,4,5-tetrahydrodipicolinate + NADPH + H+ (R04199, EC 1.17.1.8). Catalysed by 4-hydroxy-tetrahydrodipicolinate reductase: dapB.
2-Bromomaleylacetate <=> 2-Maleylacetate. 2-Bromomaleylacetate + NADH + H+ <=> 2-Maleylacetate + NAD+ + Bromide (R07781, EC 1.3.1.32). Catalysed by maleylacetate reductase: P5P27_08340.
2,3,4,5-Tetrahydrodipicolinate <=> N-Succinyl-2-L-amino-6-oxoheptanedioate. Succinyl-CoA + 2,3,4,5-Tetrahydrodipicolinate + H2O <=> CoA + N-Succinyl-2-L-amino-6-oxoheptanedioate (R04365, EC 2.3.1.117). Catalysed by 2,3,4,5-tetrahydropyridine-2,6-dicarboxylate N-succinyltransferase: dapD (P5P27_13810).
N-Succinyl-LL-2,6-diaminoheptanedioate <=> N-Succinyl-2-L-amino-6-oxoheptanedioate. N-Succinyl-LL-2,6-diaminoheptanedioate + 2-Oxoglutarate <=> N-Succinyl-2-L-amino-6-oxoheptanedioate + L-Glutamate (R04475, EC 2.6.1.17). Catalysed by acetylornithine/N-succinyldiaminopimelate aminotransferase: P5P27_10620; N-succinyldiaminopimelate aminotransferase: P5P27_02690.
Chloroacetaldehyde <=> Chloroacetic acid. Chloroacetaldehyde + NAD+ + H2O <=> Chloroacetic acid + NADH + H+ (R05286, EC 1.2.1.3). Catalysed by aldehyde dehydrogenase (NAD+): P5P27_01375, P5P27_02135.
Chloroacetic acid <=> Glycolate. Chloroacetic acid + H2O <=> Glycolate + Hydrochloric acid (R05287, EC 3.8.1.2). Catalysed by 2-haloacid dehalogenase: P5P27_05785.
trans-3-Chloro-2-propene-1-ol <=> trans-3-Chloroallyl aldehyde. trans-3-Chloro-2-propene-1-ol + NAD+ <=> trans-3-Chloroallyl aldehyde + NADH + H+ (R05233, EC 1.1.1.1). Catalysed by S-(hydroxymethyl)glutathione dehydrogenase / alcohol dehydrogenase: P5P27_12445; alcohol dehydrogenase, propanol-preferring: P5P27_17350.
trans-3-Chloroallyl aldehyde <=> trans-3-Chloroacrylic acid. trans-3-Chloroallyl aldehyde + H2O <=> trans-3-Chloroacrylic acid + 2 H+ (R05237, EC 1.2.1.3). Catalysed by aldehyde dehydrogenase (NAD+): P5P27_01375, P5P27_02135.
cis-3-Chloro-2-propene-1-ol <=> cis-3-Chloroallyl aldehyde. cis-3-Chloro-2-propene-1-ol + NAD+ <=> cis-3-Chloroallyl aldehyde + NADH + H+ (R05234, EC 1.1.1.1). Catalysed by S-(hydroxymethyl)glutathione dehydrogenase / alcohol dehydrogenase: P5P27_12445; alcohol dehydrogenase, propanol-preferring: P5P27_17350.
cis-3-Chloroallyl aldehyde <=> cis-3-Chloroacrylic acid. cis-3-Chloroallyl aldehyde + H2O <=> cis-3-Chloroacrylic acid + 2 H+ (R05238, EC 1.2.1.3). Catalysed by aldehyde dehydrogenase (NAD+): P5P27_01375, P5P27_02135.
2,4-Dichlorophenol <=> 3,5-Dichlorocatechol. 2,4-Dichlorophenol + Oxygen + NADPH + H+ <=> 3,5-Dichlorocatechol + NADP+ + H2O (R03997, EC 1.14.13.20). Catalysed by 2,4-dichlorophenol 6-monooxygenase: P5P27_07205, P5P27_08345.
Phenylacetaldehyde <=> Phenylacetic acid. Phenylacetaldehyde + NAD+ + H2O <=> Phenylacetic acid + NADH + H+ (R02536, EC 1.2.1.39, 1.2.1.5). Catalysed by aldehyde dehydrogenase (NAD(P)+): P5P27_15375; phenylacetaldehyde dehydrogenase: P5P27_02240.
Phenylacetaldehyde <=> Phenylacetic acid. Phenylacetaldehyde + NADP+ + H2O <=> Phenylacetic acid + NADPH + H+ (R02537, EC 1.2.1.5). Catalysed by aldehyde dehydrogenase (NAD(P)+): P5P27_15375.
Benzoylacetyl-CoA <=> Benzoyl-CoA. Benzoylacetyl-CoA + CoA <=> Benzoyl-CoA + Acetyl-CoA (R05506, EC 2.3.1.16). Catalysed by acetyl-CoA acyltransferase: P5P27_04540, P5P27_07135.
Phenylpropanoate <=> cis-3-(Carboxy-ethyl)-3,5-cyclo-hexadiene-1,2-diol. Phenylpropanoate + Oxygen + NADH + H+ <=> cis-3-(Carboxy-ethyl)-3,5-cyclo-hexadiene-1,2-diol + NAD+ (R06782, EC 1.14.12.19). Catalysed by 3-phenylpropionate/trans-cinnamate dioxygenase ferredoxin reductase component: P5P27_00730, P5P27_18220.
4-Chlorophenol <=> 4-Chlorocatechol. 4-Chlorophenol + Oxygen + NADPH + H+ <=> 4-Chlorocatechol + NADP+ + H2O (R05441, EC 1.14.13.20). Catalysed by 2,4-dichlorophenol 6-monooxygenase: P5P27_07205, P5P27_08345.
4-Chlorocatechol <=> 3-Chloro-cis,cis-muconate. 4-Chlorocatechol + Oxygen <=> 3-Chloro-cis,cis-muconate (R04258, EC 1.13.11.1). Catalysed by catechol 1,2-dioxygenase: catA.
Trimethylamine N-oxide <=> Trimethylamine. Trimethylamine + NADPH + H+ + Oxygen <=> Trimethylamine N-oxide + NADP+ + H2O (R05623, EC 1.14.13.148). Catalysed by trimethylamine monooxygenase: P5P27_05775.
Ferulate <=> Feruloyl-CoA. Ferulate + CoA + ATP <=> Feruloyl-CoA + Products of ATP breakdown (R05744, EC 6.2.1.34). Catalysed by trans-feruloyl-CoA synthase: P5P27_07500.
Phenanthrene-3,4-diol <=> 2-Hydroxy-2H-benzo[h]chromene-2-carboxylate. Phenanthrene-3,4-diol + Oxygen <=> 2-Hydroxy-2H-benzo[h]chromene-2-carboxylate (R05650, EC 1.13.11.-). Catalysed by extradiol dioxygenase: P5P27_10900.
(4S,7R)-4-Isopropenyl-7-methyl-2-oxo-oxepanone <=> (3S)-6-Hydroxy-3-isopropenyl-heptanoate. (4S,7R)-4-Isopropenyl-7-methyl-2-oxo-oxepanone + H2O <=> (3S)-6-Hydroxy-3-isopropenyl-heptanoate (R06392, EC 3.1.1.83). Catalysed by epsilon-lactone hydrolase: P5P27_18085, P5P27_19230, P5P27_19680.
Limonene-1,2-epoxide <=> Limonene-1,2-diol. Limonene-1,2-epoxide + H2O <=> Limonene-1,2-diol (R05784, EC 3.3.2.8). Catalysed by limonene-1,2-epoxide hydrolase: P5P27_03590.
2,5-Dichloro-4-oxohex-2-enedioate <=> 2-Chloro-3-oxoadipate. 2,5-Dichloro-4-oxohex-2-enedioate + 2 NADH + 2 H+ <=> 2-Chloro-3-oxoadipate + Hydrochloric acid + 2 NAD+ (R06848, EC 1.3.1.32). Catalysed by maleylacetate reductase: P5P27_08340.
1-Hydroxymethylnaphthalene <=> 1-Naphthaldehyde. 1-Hydroxymethylnaphthalene + NAD+ <=> 1-Naphthaldehyde + NADH + H+ (R06917, EC 1.1.1.1). Catalysed by S-(hydroxymethyl)glutathione dehydrogenase / alcohol dehydrogenase: P5P27_12445; alcohol dehydrogenase, propanol-preferring: P5P27_17350.
(2-Naphthyl)methanol <=> 2-Naphthaldehyde. (2-Naphthyl)methanol + NAD+ <=> 2-Naphthaldehyde + NADH + H+ (R06927, EC 1.1.1.1). Catalysed by S-(hydroxymethyl)glutathione dehydrogenase / alcohol dehydrogenase: P5P27_12445; alcohol dehydrogenase, propanol-preferring: P5P27_17350.
2-Phenylacetamide <=> Phenylacetic acid. 2-Phenylacetamide + H2O <=> Phenylacetic acid + Ammonia (R02540, EC 3.5.1.4). Catalysed by amidase: P5P27_00920, P5P27_19780.
Thiobenzamide <=> Thiobenzamide S-oxide. Thiobenzamide + Oxygen + NADPH + H+ <=> Thiobenzamide S-oxide + NADP+ + H2O (R07836, EC 1.14.13.-). Catalysed by monooxygenase: P5P27_05380.
Thiobenzamide S-oxide <=> Thiobenzamide S,S-dioxide. Thiobenzamide S-oxide + NADPH + H+ + Oxygen <=> Thiobenzamide S,S-dioxide + NADP+ + H2O (R07837, EC 1.14.13.-). Catalysed by monooxygenase: P5P27_05380.
Benzamide <=> Benzoate. Benzamide + H2O <=> Benzoate + Ammonia (R05590, EC 3.5.1.4). Catalysed by amidase: P5P27_00920, P5P27_19780.
Links (R)-(+)-Citronellal and Citronellate. (R)-(+)-Citronellal + NAD+ + H2O <=> Citronellate + NADH + H+ (R08087, EC 1.2.1.-). Catalysed by citronellol/citronellal dehydrogenase: P5P27_19985.
Links (S)-(-)-Citronellal and Citronellate. (S)-(-)-Citronellal + NAD+ + H2O <=> Citronellate + NADH + H+ (R08096, EC 1.2.1.-). Catalysed by citronellol/citronellal dehydrogenase: P5P27_19985.
2-Fluorobenzoate <=> 2-Fluorocyclohexadiene-cis,cis-1,2-diol-1-carboxylate. 2-Fluorobenzoate + NADH + H+ + Oxygen <=> 2-Fluorocyclohexadiene-cis,cis-1,2-diol-1-carboxylate + NAD+ (R08100, EC 1.14.12.10). Catalysed by benzoate/toluate 1,2-dioxygenase subunit alpha: benA; benzoate/toluate 1,2-dioxygenase subunit beta: benB; benzoate/toluate 1,2-dioxygenase reductase component: benC.
2-Fluorobenzoate <=> 6-Fluorocyclohexadiene-cis,cis-1,2-diol-1-carboxylate. 2-Fluorobenzoate + NADH + H+ + Oxygen <=> 6-Fluorocyclohexadiene-cis,cis-1,2-diol-1-carboxylate + NAD+ (R08101, EC 1.14.12.10). Catalysed by benzoate/toluate 1,2-dioxygenase subunit alpha: benA; benzoate/toluate 1,2-dioxygenase subunit beta: benB; benzoate/toluate 1,2-dioxygenase reductase component: benC.
3-Fluorocatechol <=> 2-Fluoro-cis,cis-muconate. 3-Fluorocatechol + Oxygen <=> 2-Fluoro-cis,cis-muconate (R08114, EC 1.13.11.1). Catalysed by catechol 1,2-dioxygenase: catA.
4-Fluorocatechol <=> 3-Fluoro-cis,cis-muconate. 4-Fluorocatechol + Oxygen <=> 3-Fluoro-cis,cis-muconate (R08115, EC 1.13.11.1). Catalysed by catechol 1,2-dioxygenase: catA.
3-Fluorobenzoate <=> 3-Fluorocyclohexadiene-cis,cis-1,2-diol-1-carboxylate. 3-Fluorobenzoate + NADH + Oxygen + H+ <=> 3-Fluorocyclohexadiene-cis,cis-1,2-diol-1-carboxylate + NAD+ (R08108, EC 1.14.12.10). Catalysed by benzoate/toluate 1,2-dioxygenase subunit alpha: benA; benzoate/toluate 1,2-dioxygenase subunit beta: benB; benzoate/toluate 1,2-dioxygenase reductase component: benC.
3-Fluorobenzoate <=> 5-Fluorocyclohexadiene-cis,cis-1,2-diol-1-carboxylate. 3-Fluorobenzoate + NADH + H+ + Oxygen <=> 5-Fluorocyclohexadiene-cis,cis-1,2-diol-1-carboxylate + NAD+ (R08109, EC 1.14.12.10). Catalysed by benzoate/toluate 1,2-dioxygenase subunit alpha: benA; benzoate/toluate 1,2-dioxygenase subunit beta: benB; benzoate/toluate 1,2-dioxygenase reductase component: benC.
4-Fluorobenzoate <=> 4-Fluorocyclohexadiene-cis,cis-1,2-diol-1-carboxylate. 4-Fluorobenzoate + NADH + H+ + Oxygen <=> 4-Fluorocyclohexadiene-cis,cis-1,2-diol-1-carboxylate + NAD+ (R08110, EC 1.14.12.10). Catalysed by benzoate/toluate 1,2-dioxygenase subunit alpha: benA; benzoate/toluate 1,2-dioxygenase subunit beta: benB; benzoate/toluate 1,2-dioxygenase reductase component: benC.
Tetrachlorocatechol <=> Tetrachloro-cis,cis-muconate. Tetrachlorocatechol + Oxygen <=> Tetrachloro-cis,cis-muconate (R09134, EC 1.13.11.1). Catalysed by catechol 1,2-dioxygenase: catA.
2,3,5-Trichloromaleylacetate <=> 2,4-Dichloro-3-oxoadipate. 2,3,5-Trichloromaleylacetate + 2 NADH + 2 H+ <=> 2,4-Dichloro-3-oxoadipate + 2 NAD+ + Hydrochloric acid (R09137, EC 1.3.1.32). Catalysed by maleylacetate reductase: P5P27_08340.
2,3,5-Trichloromaleylacetate <=> 2,4-Dichloro-3-oxoadipate. 2,3,5-Trichloromaleylacetate + 2 NADPH + 2 H+ <=> 2,4-Dichloro-3-oxoadipate + 2 NADP+ + Hydrochloric acid (R09138, EC 1.3.1.32). Catalysed by maleylacetate reductase: P5P27_08340.
2-Chloro-5-methylmaleylacetate <=> 5-Methylmaleylacetate. 2-Chloro-5-methylmaleylacetate + NADH + H+ <=> 5-Methylmaleylacetate + NAD+ + Hydrochloric acid (R09223, EC 1.3.1.32). Catalysed by maleylacetate reductase: P5P27_08340.
5-Methylmaleylacetate <=> 2-Methyl-3-oxoadipate. 5-Methylmaleylacetate + NADH + H+ <=> 2-Methyl-3-oxoadipate + NAD+ (R09224, EC 1.3.1.32). Catalysed by maleylacetate reductase: P5P27_08340.
(4S)-Limonene-1,2-epoxide <=> (1R,2R,4S)-Limonene-1,2-diol. (4S)-Limonene-1,2-epoxide + H2O <=> (1R,2R,4S)-Limonene-1,2-diol (R09387, EC 3.3.2.8). Catalysed by limonene-1,2-epoxide hydrolase: P5P27_03590.
5-Androstene-3,17-dione <=> Androstenedione (R09955, EC 5.3.3.1). Catalysed by steroid Delta-isomerase: P5P27_01200, P5P27_18985.
Links beta-Citronellol and (R)-(+)-Citronellal. beta-Citronellol + NAD+ <=> (R)-(+)-Citronellal + NADH + H+ (R10125, EC 1.1.1.-). Catalysed by citronellol/citronellal dehydrogenase: P5P27_19985.
Links (-)-Citronellol and (S)-(-)-Citronellal. (-)-Citronellol + NAD+ <=> (S)-(-)-Citronellal + NADH + H+ (R10126, EC 1.1.1.-). Catalysed by citronellol/citronellal dehydrogenase: P5P27_19985.
Methanesulfonic acid <=> Sulfite. Methanesulfonic acid + Reduced FMN + Oxygen <=> FMN + Sulfite + H2O + Formaldehyde (R10206, EC 1.14.14.34, 1.14.14.5). Catalysed by FMN reductase: P5P27_14800; alkanesulfonate monooxygenase: P5P27_03665, P5P27_09595.
3,24-Dioxocholest-4-en-26-oyl-CoA <=> 3-Oxochol-4-en-24-oyl-CoA. 3,24-Dioxocholest-4-en-26-oyl-CoA + CoA <=> 3-Oxochol-4-en-24-oyl-CoA + Propanoyl-CoA (R13467, EC 2.3.1.16). Catalysed by acetyl-CoA acyltransferase: P5P27_04540, P5P27_07135.
3-Oxochol-4-en-24-oyl-CoA <=> 3-Oxochol-4,22-dien-24-oyl-CoA. 3-Oxochol-4-en-24-oyl-CoA + Acceptor <=> 3-Oxochol-4,22-dien-24-oyl-CoA + Reduced acceptor (R13468, EC 1.3.99.-). Catalysed by 3-oxochol-4-en-24-oyl-CoA dehydrogenase: P5P27_15945.
3,22-Dioxochol-4-en-24-oyl-CoA <=> 3-Oxopregnene-20-carboxyl-CoA. 3,22-Dioxochol-4-en-24-oyl-CoA + CoA <=> 3-Oxopregnene-20-carboxyl-CoA + Acetyl-CoA (R13471, EC 2.3.1.16). Catalysed by acetyl-CoA acyltransferase: P5P27_04540, P5P27_07135.
3-Oxo-4,17-pregnadiene-20-carboxyl-CoA <=> 17-Hydroxy-3-oxo-4-pregnene-20-carboxyl-CoA. 3-Oxo-4,17-pregnadiene-20-carboxyl-CoA + H2O <=> 17-Hydroxy-3-oxo-4-pregnene-20-carboxyl-CoA (R13473, EC 4.2.1.-). Catalysed by 3-oxo-4,17-pregnadiene-20-carboxyl-CoA hydratase alpha subunit: P5P27_15930; 3-oxo-4,17-pregnadiene-20-carboxyl-CoA hydratase beta subunit: P5P27_15925.
17-Hydroxy-3-oxo-4-pregnene-20-carboxyl-CoA <=> Androstenedione. 17-Hydroxy-3-oxo-4-pregnene-20-carboxyl-CoA <=> Androstenedione + Propanoyl-CoA (R13474, EC 4.1.3.-). Catalysed by 17-hydroxy-3-oxo-4-pregnene-20-carboxyl-CoA lyase: P5P27_15920.
3-[(3aS,4S,5R,7aS)-5-Hydroxy-7a-methyl-1-oxooctahydro-1H-inden-4-yl]-3-oxopropanoyl-CoA <=> (3aS,4S,5R,7aS)-5-Hydroxy-7a-methyl-1-oxooctahydro-1H-indene-4-carboxyl-CoA + Acetyl-CoA. 3-[(3aS,4S,5R,7aS)-5-Hydroxy-7a-methyl-1-oxooctahydro-1H-inden-4-yl]-3-oxopropanoyl-CoA + CoA <=> (3aS,4S,5R,7aS)-5-Hydroxy-7a-methyl-1-oxooctahydro-1H-indene-4-carboxyl-CoA + Acetyl-CoA (R13479, EC 2.3.1.16). Catalysed by acetyl-CoA acyltransferase: P5P27_04540, P5P27_07135.
9-Carboxy-6-methyl-3,7-dioxononanoyl-CoA <=> 7-Carboxy-4-methyl-5-oxoheptanoyl-CoA. 9-Carboxy-6-methyl-3,7-dioxononanoyl-CoA + CoA <=> 7-Carboxy-4-methyl-5-oxoheptanoyl-CoA + Acetyl-CoA (R13483, EC 2.3.1.16). Catalysed by acetyl-CoA acyltransferase: P5P27_04540, P5P27_07135.

Other genes on the map:
sfnG (P5P27_09610): dimethyl sulfone monooxygenase SfnG [K17228; EC 1.14.14.35]
P5P27_15940: acyl-CoA/acyl-ACP dehydrogenase [K22821; EC 1.3.99.-]
P5P27_15935: acyl-CoA dehydrogenase family protein [K22822; EC 1.3.99.-]

Modules complete in this genome:
Ectoine biosynthesis, aspartate => ectoine (M00033)
Pentose phosphate pathway (Pentose phosphate cycle) (M00004)
Pentose phosphate pathway, oxidative phase, glucose-6P => ribulose-5P (M00006)
Pentose phosphate pathway, non-oxidative phase, fructose-6P => ribose-5P (M00007)
Assimilatory sulfate reduction, sulfate => H2S (M00176)
Dissimilatory nitrate reduction, nitrate => ammonia (M00530)
Phosphate acetyltransferase-acetate kinase pathway, acetyl-CoA => acetate (M00579)
Methylcitrate cycle (M00982)

Related pathways:
Glycolysis / Gluconeogenesis; Citrate cycle (TCA cycle); Pentose phosphate pathway; Fructose and mannose metabolism; Purine metabolism; Glycine, serine and threonine metabolism; Lysine biosynthesis; Lysine degradation; Tyrosine metabolism; Phenylalanine metabolism; Chlorocyclohexane and chlorobenzene degradation; Benzoate degradation; Fluorobenzoate degradation; Inositol phosphate metabolism; Pyruvate metabolism; Dioxin degradation; Xylene degradation; Toluene degradation; Polycyclic aromatic hydrocarbon degradation; Chloroalkane and chloroalkene degradation; Naphthalene degradation; Aminobenzoate degradation; Glyoxylate and dicarboxylate metabolism; Styrene degradation; Methane metabolism; Carbon fixation by Calvin cycle; Other carbon fixation pathways; Vitamin B6 metabolism; Nicotinate and nicotinamide metabolism; Limonene degradation; Pinene, camphor and geraniol degradation; Nitrogen metabolism; Sulfur metabolism; Caprolactam degradation; Steroid degradation
